One subsystem of AGORA2 Acinetobacter baumannii NIPH 201, a genome-scale metabolic model of Acinetobacter baumannii NIPH 201, version 2.01: 5 reactions and 9 genes.

1. Aminobutyraldehyde Dehydrogenase, EC 1.2.1.-, 1.2.1.19, 1.2.1.3
   4-Aminobutanal + Water + Nicotinamide adenine dinucleotide -> 4-Aminobutanoate + 2 proton + Nicotinamide adenine dinucleotide - reduced  (cytosol)
   Genes: (F922_RS17260 or F922_RS09440 or F922_RS18010 or F922_RS12950 or F922_RS11280 or F922_RS20555) or F922_RS17285

2. 4-Aminobutyraldehyde:nad[c]+ oxidoreductase, EC 1.2.1.3
   4-Aminobutanal + Water + Nicotinamide adenine dinucleotide phosphate <-> 4-Aminobutanoate + 2 proton + Nicotinamide adenine dinucleotide phosphate - reduced  (cytosol)
   Genes: F922_RS18010 or F922_RS17260 or F922_RS09440 or F922_RS20555 or F922_RS12950 or F922_RS11280

3. Aspartate 1-Decarboxylase, EC 4.1.1.11, 4.1.1.15
   L-aspartate + proton -> beta-alanine + Carbon dioxide  (cytosol)
   Genes: 1217630.3.2880.peg

4. B-alanine-pyruvate aminotransferase, EC 2.6.1.18
   beta-alanine + Pyruvate <-> L-alanine + 3-oxopropanoate  (cytosol)
   Genes: F922_RS10535

5. Beta-Aminopropion Aldehyde:NAD+ Oxidoreductase
   beta-Aminopropion aldehyde + Water + Nicotinamide adenine dinucleotide -> beta-alanine + 2 proton + Nicotinamide adenine dinucleotide - reduced  (cytosol)
   Genes: F922_RS18010 or F922_RS17260 or F922_RS09440 or F922_RS20555 or F922_RS12950 or F922_RS11280

Subsystem: Beta-alanine metabolism